De Novo Triacylglycerol Biosynthesis TG(i-21:0/i-17:0/20:0) (PW166543)

Organism: Bos taurus
Category: Metabolic
Propagated by homology from PW042288

Summary:
A triglyceride (TG, triacylglycerol, TAG, or triacylglyceride) is an ester derived from glycerol and three fatty acids. Triglycerides are the main constituents of body fat in humans and other animals, as well as vegetable fat. They are also present in the blood to enable the bidirectional transference of adipose fat and blood glucose from the liver, and are a major component of human skin oils. (Wikipedia) De novo biosynthesis of triglycerides is also known as the phosphatidic acid pathway, and it is mainly associated with the liver and adipose tissue. All membrane-localized enzymes are coloured dark green in the image. First, dihydroxyacetone phosphate (or glycerone phosphate) from glycolysis is used by the cytosolic enzyme glycerol-3-phosphate dehydrogenase [NAD(+)] to synthesize sn-glycerol 3-phosphate. Second, the mitochondrial outer membrane enzyme glycerol-3-phosphate acyltransferase esterifies an acyl-group to the sn-1 position of sn-glycerol 3-phosphate to form 1-acyl-sn-glycerol 3-phosphate (lysophosphatidic acid or LPA). The next three steps are localized to the endoplasmic reticulum membrane. The enzyme 1-acyl-sn-glycerol-3-phosphate acyltransferase converts LPA into phosphatidic acid (1,2-diacyl-sn-glycerol 3-phosphate) by esterifying an acyl-group to the sn-2 position of the glycerol backbone. Next, magnesium-dependent phosphatidate phosphatase catalyzes the conversion of phosphatidic acid into diacylglycerol. Last, the enzyme diacylglycerol O-acyltransferase synthesizes triacylglycerol from diacylglycerol and a fatty acyl-CoA.

Proteins:
Glycerol-3-phosphate dehydrogenase [NAD(+)], cytoplasmic (GPD1, Q5EA88)

Metabolites:
Coenzyme A; DG(i-21:0/i-17:0/0:0); Dihydroxyacetone phosphate; Eicosanoyl-CoA; Glycerol 3-phosphate; Hydrogen Ion; Isoheneicosanoyl-CoA; Isoheptadecanoyl-CoA; LysoPA(i-21:0/0:0); NAD; NADH; PA(i-21:0/i-17:0); Phosphate; TG(i-21:0/i-17:0/20:0); Water

Reactions among these elements:
1. Dihydroxyacetone phosphate + NADH => Glycerol 3-phosphate + NAD; enzyme: Glycerol-3-phosphate dehydrogenase [NAD(+)], cytoplasmic (GPD1)
2. Isoheneicosanoyl-CoA + Glycerol 3-phosphate => Coenzyme A + LysoPA(i-21:0/0:0); enzyme: Glycerol-3-phosphate acyltransferase (GNPAT)
3. LysoPA(i-21:0/0:0) + Isoheptadecanoyl-CoA => Coenzyme A + PA(i-21:0/i-17:0); enzyme: 1-Acyl-sn-glycerol-3-phosphate acyltransferase (AGPAT1)
4. PA(i-21:0/i-17:0) + Water => DG(i-21:0/i-17:0/0:0) + Phosphate; enzyme: Phosphatidate phosphatase
5. DG(i-21:0/i-17:0/0:0) + Eicosanoyl-CoA => TG(i-21:0/i-17:0/20:0) + Coenzyme A; enzyme: Diacylglycerol O-acyltransferase